One subsystem of output_orthofinder_from_ec042 (PaulineGHG/aucomana), a genome-scale metabolic model of an organism or community that the file does not name: 6 reactions and 7 genes.

1. D-alanine:D-alanine ligase A
   2 D-alanine + ATP => H+ + D-alanyl-D-alanine + phosphate + ADP  (cytosol)
   Genes: (UTI89_C0101) or (UTI89_C0398)

2. UDP-N-acetylmuramoyl-L-alanyl-D-glutamyl-meso-2,6-diaminopimelate ligase
   UDP-N-acetyl-α-D-muramoyl-L-alanyl-γ-D-glutamyl-meso-2,6-diaminopimelate + ATP + D-alanyl-D-alanine => H+ + UDP-N-acetyl-α-D-muramoyl-L-alanyl-γ-D-glutamyl-meso-2,6-diaminopimeloyl-D-alanyl-D-alanine + phosphate + ADP  (cytosol)
   Genes: UTI89_C0095

3. UDP-N-acetylmuramoylalanyl-D-glutamate--2,6-dia minopimelate ligase
   UDP-N-acetyl-α-D-muramoyl-L-alanyl-D-glutamate + ATP + meso-diaminopimelate => H+ + UDP-N-acetyl-α-D-muramoyl-L-alanyl-γ-D-glutamyl-meso-2,6-diaminopimelate + phosphate + ADP  (cytosol)
   Genes: UTI89_C0094

4. UDP-N-acetylglucosamine L-carboxyvinyltransferase
   UDP-N-acetyl-α-D-glucosamine + phosphoenolpyruvate => UDP-N-acetyl-α-D-glucosamine-enolpyruvate + phosphate  (cytosol)
   Genes: UTI89_C3623

5. UDP-N-acetylenolpyruvoylglucosamine reductase
   H+ + NADPH + UDP-N-acetyl-α-D-glucosamine-enolpyruvate => NADP+ + UDP-N-acetyl-α-D-muramate  (cytosol)
   Genes: UTI89_C3804

6. UDP-N-acetylmuramate:alanine ligase
   L-alanine + ATP + UDP-N-acetyl-α-D-muramate => H+ + UDP-N-acetyl-α-D-muramoyl-L-alanine + phosphate + ADP  (cytosol)
   Genes: UTI89_C0100

Subsystem: UDP-N-acetylmuramoyl-pentapeptide biosynthesis III (meso-diaminopimelate containing)